Path2Models BMID000000142839: beta-Alanine metabolism
Organism: Bacillus amyloliquefaciens Y2
7 reactions and 6 genes.
The model assigns no subsystems; reactions are grouped by the KEGG pathway of their KEGG reaction, so a group may be only a fragment of its pathway. Arrows are two-way because the pipeline did not curate directions.

reaction | equation | compartment | EC | gene rule | PMID
S-adenosylmethioninamine:spermidine 3-aminopropyltransferase | H(+) + 5'-S-methyl-5'-thioadenosine + spermine(4+) <=> spermidine(3+) + S-adenosylmethioninaminium | intracellular | 2.5.1.16, 2.5.1.22 | MUS_4120 | -
(R)-Pantoate:beta-alanine ligase (AMP-forming) | H(+) + diphosphate(3-) + AMP + (R)-pantothenate <=> beta-alanine zwitterion + ATP + (R)-pantoate | intracellular | 6.3.2.1 | MUS_2486 | -
beta-alanine:2-oxoglutarate aminotransferase | 3-oxopropanoate + L-glutamate <=> beta-alanine zwitterion + 2-oxoglutarate | intracellular | 2.6.1.19, 2.6.1.55 | MUS_0167 or MUS_0378 | -
L-aspartate 1-carboxy-lyase (beta-alanine-forming) | H(+) + L-aspartate(1-) <=> CO(2) + beta-alanine zwitterion | intracellular | 4.1.1.11, 4.1.1.15 | MUS_2485 | -
L-Alanine:3-oxopropanoate aminotransferase | 3-oxopropanoate + L-alanine zwitterion <=> beta-alanine zwitterion + pyruvate | intracellular | 2.6.1.18 | MUS_0167 or MUS_0378 | -
3-Oxopropanoate:NAD+ oxidoreductase (decarboxylating, CoA-acetylating) | CoA + 3-oxopropanoate + NAD(+) <=> NADH(2-) + CO(2) + acetyl-CoA(4-) | intracellular | 1.2.1.-, 1.2.1.18, 1.2.1.27 | MUS_4367 | -
3-Oxopropanoate:NADP+ oxidoreductase (decarboxylating, CoA-acetylating) | CO(2) + acetyl-CoA(4-) + NADPH <=> CoA + 3-oxopropanoate + NADP(+) | intracellular | 1.2.1.-, 1.2.1.18 | MUS_4367 | -

Genes: MUS_4120, MUS_4367, MUS_0167, MUS_0378, MUS_2486, MUS_2485